Lactobacillus collinoides DSM 20515 = JCM 1123 (Tjmoutinho/Lactobacillus): superpathway of chorismate metabolism
Organism: Secundilactobacillus collinoides DSM 20515 = JCM 1123
3 reactions and 3 genes.
The model file names no subsystems; reactions are grouped by the subsystem or pathway that their identifiers have in BiGG, VMH, KEGG or MetaCyc, so a group may be only a fragment of its pathway.

- H2O + GTP => Formate + H+ + 7,8-Dihydroneopterin 3'-triphosphate in the cytosol. GTP 7,8-8,9-dihydrolase (EC 3.5.4.16), encoded by 1423733_._3_._peg_._943 or (1423733_._3_._peg_._273 or 1423733_._3_._peg_._275).
- 1-4-Dihydroxy-2-naphthoate + Farnesylfarnesylgeraniol => CO2 + PPi + 2-Demethylmenaquinol 8 in the cytosol. 1,4-dihydroxy-2-naphthoate octaprenyltransferase (EC 2.5.1.74), no gene assigned.
- S-Adenosyl-L-methionine + 2-Demethylmenaquinol 8 => S-Adenosyl-homocysteine + H+ + Menaquinol 8 in the cytosol. S-adenosylmethione:2-demthylmenaquinole methyltransferase (menaquinone 8) (EC 2.1.1.163), no gene assigned.